Cardiolipin Biosynthesis CL(i-12:0/i-21:0/a-13:0/i-20:0) (SMP0054003, PW054911)

Organism: Homo sapiens
Category: Disease

Steps:
1. NADH + Dihydroxyacetone phosphate + Hydrogen Ion => NAD + Glycerol 3-phosphate; catalyst: Glycerol-3-phosphate dehydrogenase [NAD(+)], cytoplasmic (GPD1)
2. Isododecanoyl-CoA + Glycerol 3-phosphate => Coenzyme A + LPA(i-12:0/0:0); catalyst: Glycerol-3-phosphate acyltransferase 1, mitochondrial (GPAM)
3. LPA(i-12:0/0:0) + Isoheneicosanoyl-CoA => Coenzyme A + PA(i-12:0/i-21:0); catalyst: 1-acyl-sn-glycerol-3-phosphate acyltransferase epsilon (AGPAT5)
4. Cytidine triphosphate + PA(i-12:0/i-21:0) => CDP-DG(i-12:0/i-21:0) + Pyrophosphate; catalyst: Phosphatidate cytidylyltransferase 2 (CDS2); EC 2.7.7.41
5. CDP-DG(i-12:0/i-21:0) + Glycerol 3-phosphate => Cytidine monophosphate + PGP(i-12:0/i-21:0); catalyst: CDP-diacylglycerol--glycerol-3-phosphate 3-phosphatidyltransferase, mitochondrial (PGS1); EC 2.7.8.5
6. Water + PGP(i-12:0/i-21:0) => Phosphate + PG(i-12:0/i-21:0); catalyst: Phosphatidylglycerophosphatase and protein-tyrosine phosphatase 1 (PTPMT1)
7. CDP-DG(a-13:0/i-20:0) + PG(i-12:0/i-21:0) => Cytidine monophosphate + CL(i-12:0/i-21:0/a-13:0/i-20:0); catalyst: Cardiolipin synthase (CRLS1)

Linked pathways:
Glycolysis via Dihydroxyacetone phosphate

Proteins:
Phosphatidate cytidylyltransferase 2 (CDS2, O95674); Cardiolipin synthase (CRLS1, Q9UJA2); CDP-diacylglycerol--glycerol-3-phosphate 3-phosphatidyltransferase, mitochondrial (PGS1, Q32NB8); Glycerol-3-phosphate acyltransferase 1, mitochondrial (GPAM, Q9HCL2); Glycerol-3-phosphate dehydrogenase [NAD(+)], cytoplasmic (GPD1, P21695); Phosphatidylglycerophosphatase and protein-tyrosine phosphatase 1 (PTPMT1, Q8WUK0); 1-acyl-sn-glycerol-3-phosphate acyltransferase epsilon (AGPAT5, Q9NUQ2)

Metabolites:
CDP-DG(a-13:0/i-20:0); CDP-DG(i-12:0/i-21:0); CL(i-12:0/i-21:0/a-13:0/i-20:0); Coenzyme A; Cytidine monophosphate; Cytidine triphosphate; Dihydroxyacetone phosphate; Glycerol 3-phosphate; Hydrogen Ion; Isododecanoyl-CoA; Isoheneicosanoyl-CoA; LPA(i-12:0/0:0); NAD; NADH; PA(i-12:0/i-21:0); PG(i-12:0/i-21:0); PGP(i-12:0/i-21:0); Phosphate; Pyrophosphate; Water

Description:
Cardiolipin (CL) is an important component of the inner mitochondrial membrane where it constitutes about 20% of the total lipid composition. It is essential for the optimal function of numerous enzymes that are involved in mitochondrial energy metabolism. (Wikipedia) Cardiolipin biosynthesis occurs mainly in the mitochondria, but there also exists an alternative synthesis route for CDP-diacylglycerol that takes place in the endoplasmic reticulum. This second route may supplement this pathway. All membrane-localized enzymes are coloured dark green in the image. First, dihydroxyacetone phosphate (or glycerone phosphate) from glycolysis is used by the cytosolic enzyme glycerol-3-phosphate dehydrogenase [NAD(+)] to synthesize sn-glycerol 3-phosphate. Second, the mitochondrial outer membrane enzyme glycerol-3-phosphate acyltransferase esterifies an acyl-group to the sn-1 position of sn-glycerol 3-phosphate to form 1-acyl-sn-glycerol 3-phosphate (lysophosphatidic acid or LPA). Third, the enzyme 1-acyl-sn-glycerol-3-phosphate acyltransferase converts LPA into phosphatidic acid (PA or 1,2-diacyl-sn-glycerol 3-phosphate) by esterifying an acyl-group to the sn-2 position of the glycerol backbone. PA is then transferred to the inner mitochondrial membrane to continue cardiolipin synthesis. Fourth, magnesium-dependent phosphatidate cytidylyltransferase catalyzes the conversion of PA into CDP-diacylglycerol. Fifth, CDP-diacylglycerol--glycerol-3-phosphate 3-phosphatidyltransferase synthesizes phosphatidylglycerophosphate (PGP). Sixth, phosphatidylglycerophosphatase and protein-tyrosine phosphatase dephosphorylates PGP to form phosphatidylglycerol (PG). Last, cardiolipin synthase catalyzes the synthesis of cardiolipin by transferring a phosphatidyl group from a second CDP-diacylglycerol to PG. It requires a divalent metal cation cofactor. Newly synthesized cardiolipins undergo remodeling, a process carried out by the enzyme tafazzin. A mutated tafazzin gene disrupts this post-synthetic remodeling and causes Barth syndrome (BTHS), an X-linked human disease (PMID: 16973164). BTHS patients seem to lack acyl specificity and consequently, many potential cardiolipin species can exist (PMID: 16226238).

References:
PMID 16678169, PMID 21173190, PMID 22409430, PMID 18238778, PMID 16460752, PMID 24549054, PMID 7772607, PMID 14702039, PMID 17974005